Organism: Escherichia coli K-12 MG1655
Source: ECMDB

Proteins:
1-acyl-sn-glycerol-3-phosphate acyltransferase (plsC, b3018, P26647); Acyl carrier protein (acpP, b1094, P0A6A8); CDP-diacylglycerol--glycerol-3-phosphate 3-phosphatidyltransferase (pgsA, b1912, P0ABF8); CDP-diacylglycerol--serine O-phosphatidyltransferase (pssA, b2585, P23830); Cardiolipin synthase C (clsC, b1046, P75919); Glycerol-3-phosphate acyltransferase (plsB, b4041, P0A7A7); Glycerol-3-phosphate dehydrogenase [NAD(P)+] (gpsA, b3608, P0A6S7); Phosphatidate cytidylyltransferase (cdsA, b0175, P0ABG1); Phosphatidylglycerophosphatase A (pgpA, b0418, P18200); Phosphatidylglycerophosphatase B (pgpB, b1278, P0A924); Phosphatidylserine decarboxylase proenzyme (psd, b4160, P0A8K1)

Metabolites:
CDP-DG(19:1(9Z)/18:1(9Z)); CL(15:0cyclo/16:1(9Z)/17:0cycw7c/16:1(9Z)); Carbon dioxide; Coenzyme A; Cytidine monophosphate; Cytidine triphosphate; DG(19:1(9Z)/18:1(9Z)/0:0); Dihydroxyacetone phosphate; Ethanolamine; Glycerol 3-phosphate; Hydrogen ion; L-Serine; LPA(18:1(9Z)/0:0); NADP; NADPH; Octadecenoyl-CoA (N-C18:1CoA); PE(15:0/17:0cycw7c); PG(16:1(9Z)/16:1(9Z)); PGP(16:1(9Z)/16:1(9Z)); PGP(18:1(9Z)/18:1(9Z)); PS(17:0/16:0); PS(19:iso/18:1(9Z)); Phosphate; Pyrophosphate; Stearoyl-CoA; Water

Reactions of these enzymes among the pathway's metabolites:
1. Dihydroxyacetone phosphate + Hydrogen Ion + NADPH => NADP + Glycerol 3-phosphate; enzyme: Glycerol-3-phosphate dehydrogenase [NAD(P)+] (gpsA)
2. DG(19:1(9Z)/18:1(9Z)/0:0) + Hydrogen Ion + Cytidine triphosphate => Pyrophosphate + CDP-DG(19:1(9Z)/18:1(9Z)); enzyme: Phosphatidate cytidylyltransferase (cdsA)
3. CDP-DG(19:1(9Z)/18:1(9Z)) + Glycerol 3-phosphate => Hydrogen Ion + Cytidine monophosphate + PGP(18:1(9Z)/18:1(9Z)); enzyme: CDP-diacylglycerol--glycerol-3-phosphate 3-phosphatidyltransferase (pgsA)
4. CDP-DG(19:1(9Z)/18:1(9Z)) + L-Serine => PS(17:0/16:0) + Cytidine monophosphate + Hydrogen Ion; enzyme: CDP-diacylglycerol--serine O-phosphatidyltransferase (pssA)
5. Water + PGP(16:1(9Z)/16:1(9Z)) => Phosphate + PG(16:1(9Z)/16:1(9Z)); enzyme: Phosphatidylglycerophosphatase A (pgpA), Phosphatidylglycerophosphatase B (pgpB)

Pathway: phospholipid biosynthesis CL(15:0cyclo/16:1(9Z)/17:0cycw7c/16:1(9Z)) (PW001134)